Organism: Homo sapiens
Category: Metabolic

Summary:
A triglyceride (TG, triacylglycerol, TAG, or triacylglyceride) is an ester derived from glycerol and three fatty acids. Triglycerides are the main constituents of body fat in humans and other animals, as well as vegetable fat. They are also present in the blood to enable the bidirectional transference of adipose fat and blood glucose from the liver, and are a major component of human skin oils. (Wikipedia) De novo biosynthesis of triglycerides is also known as the phosphatidic acid pathway, and it is mainly associated with the liver and adipose tissue. All membrane-localized enzymes are coloured dark green in the image. First, dihydroxyacetone phosphate (or glycerone phosphate) from glycolysis is used by the cytosolic enzyme glycerol-3-phosphate dehydrogenase [NAD(+)] to synthesize sn-glycerol 3-phosphate. Second, the mitochondrial outer membrane enzyme glycerol-3-phosphate acyltransferase esterifies an acyl-group to the sn-1 position of sn-glycerol 3-phosphate to form 1-acyl-sn-glycerol 3-phosphate (lysophosphatidic acid or LPA). The next three steps are localized to the endoplasmic reticulum membrane. The enzyme 1-acyl-sn-glycerol-3-phosphate acyltransferase converts LPA into phosphatidic acid (1,2-diacyl-sn-glycerol 3-phosphate) by esterifying an acyl-group to the sn-2 position of the glycerol backbone. Next, magnesium-dependent phosphatidate phosphatase catalyzes the conversion of phosphatidic acid into diacylglycerol. Last, the enzyme diacylglycerol O-acyltransferase synthesizes triacylglycerol from diacylglycerol and a fatty acyl-CoA.

Proteins:
Glycerol-3-phosphate acyltransferase 1, mitochondrial (GPAM, Q9HCL2); Glycerol-3-phosphate dehydrogenase [NAD(+)], cytoplasmic (GPD1, P21695); 1-acyl-sn-glycerol-3-phosphate acyltransferase alpha (AGPAT1, Q99943); Diacylglycerol O-acyltransferase 1 (DGAT1, O75907); Phosphatidate phosphatase LPIN1 (LPIN1, Q14693)

Metabolites:
Coenzyme A; DG(19:0/i-22:0/0:0); Dihydroxyacetone phosphate; Glycerol 3-phosphate; Hydrogen Ion; Isodocosanoyl-CoA; LPA(19:0/0:0); NAD; NADH; Nonadecanoyl-CoA; PA(19:0/i-22:0); Phosphate; Stearoyl-CoA; TG(19:0/i-22:0/18:0); Water

Reactions and transport:
1. NADH + Dihydroxyacetone phosphate + Hydrogen Ion => NAD + Glycerol 3-phosphate; enzyme: Glycerol-3-phosphate dehydrogenase [NAD(+)], cytoplasmic (GPD1)
2. Nonadecanoyl-CoA + Glycerol 3-phosphate => Coenzyme A + LPA(19:0/0:0); enzyme: Glycerol-3-phosphate acyltransferase 1, mitochondrial (GPAM)
3. Isodocosanoyl-CoA + LPA(19:0/0:0) => Coenzyme A + PA(19:0/i-22:0); enzyme: 1-acyl-sn-glycerol-3-phosphate acyltransferase alpha (AGPAT1)
4. PA(19:0/i-22:0) + Water => DG(19:0/i-22:0/0:0) + Phosphate; enzyme: Phosphatidate phosphatase LPIN1 (LPIN1)
5. Stearoyl-CoA + DG(19:0/i-22:0/0:0) => Coenzyme A + TG(19:0/i-22:0/18:0); enzyme: Diacylglycerol O-acyltransferase 1 (DGAT1)

Linked pathways:
Glycolysis via Dihydroxyacetone phosphate

References:
PMID 18238778, PMID 21873652, PMID 16214399, PMID 8944226, PMID 24549054, PMID 7772607, PMID 14702039, PMID 17974005

Pathway: De Novo Triacylglycerol Biosynthesis TG(19:0/i-22:0/18:0) (SMP0033550, PW034452)